# O-Antigen repeat unit biosynthesis - Synechocystis sp. PCC 7338
KEGG pathway synh00542
Organism: Synechocystis sp. PCC 7338 (Prokaryotes > Bacteria > Cyanobacteriota > Synechocystis)
Genes are placed on KEGG's reference pathway by orthology. The organism may not use every step.
Only part of this genome's gene assignments is listed here.
Class: Metabolism > Glycan biosynthesis and metabolism

[Genes]
* HTZ78_04575: undecaprenyl/decaprenyl-phosphate alpha-N-acetylglucosaminyl 1-phosphate transferase [K02851; EC 2.7.8.33, 2.7.8.35]
